One subsystem of AGORA2 Staphylococcus aureus M0330, a genome-scale metabolic model of Staphylococcus aureus M0330, version 2.01: 4 reactions and 4 genes.

reaction | equation | compartment | EC | gene rule | PMID
Adenine Phosphoribosyltransferase | Adenine + 5-Phospho-alpha-D-ribose 1-diphosphate → AMP + Diphosphate | cytosol | 2.4.2.7, 2.4.2.8 | SYM_RS15105 | -
Guanine Phosphoribosyltransferase | Guanine + 5-Phospho-alpha-D-ribose 1-diphosphate → GMP + Diphosphate | cytosol | 2.4.2.22, 2.4.2.7, 2.4.2.8 | SYM_RS09590 | -
Hypoxanthine Phosphoribosyltransferase (Hypoxanthine) | Hypoxanthine + 5-Phospho-alpha-D-ribose 1-diphosphate → IMP + Diphosphate | cytosol | 2.4.2.8 | SYM_RS09590 | -
uracil phosphoribosyltransferase | 5-Phospho-alpha-D-ribose 1-diphosphate + uracil → Diphosphate + UMP | cytosol | 2.4.2.9 | SYM_RS12950 and (SYM_RS04310 or SYM_RS12950) | -

Subsystem: Nucleotide salvage pathway